One subsystem of Lactobacillus aviarius strain UMNLAv10 (Tjmoutinho/Lactobacillus), a genome-scale metabolic model of Ligilactobacillus aviarius: 5 reactions and 5 genes.
The model file names no subsystems; reactions are grouped by the subsystem or pathway that their identifiers have in BiGG, VMH, KEGG or MetaCyc, so a group may be only a fragment of its pathway.

reaction | equation | compartment | EC | gene rule | PMID
L-Arabinose aldose-ketose-isomerase | L-Arabinose <-> L-Ribulose | cytosol | 5.3.1.4 | 1606__SBML_DOT:SBML_DOT__peg_._298 | -
D-xylose aldose-ketose-isomerase | Xylose <-> D-Lyxulose | cytosol | 5.3.1.5 | 1606__SBML_DOT:SBML_DOT__peg_._1499 | -
UTP:alpha-D-glucose-1-phosphate uridylyltransferase | UTP + Glucose-1-phosphate <-> PPi + UDP-glucose | cytosol | 2.7.7.9 | 1606__SBML_DOT:SBML_DOT__peg_._935 | -
L-ribulose-5-phosphate 3-epimerase | L-ribulose-5-phosphate <-> L-Xylulose 5-phosphate | cytosol | 5.-.-.-, 5.1.3.1, 5.1.3.22 | 1606__SBML_DOT:SBML_DOT__peg_._828 | -
L-xylulose 1-phosphate glycolaldehyde-lyase (glycerone-phosphate-forming) | L-Xylulose 1-phosphate <-> Glycerone-phosphate + Glycolaldehyde | cytosol | 4.1.2.19 | 1606__SBML_DOT:SBML_DOT__peg_._679 | -

Genes: 1606__SBML_DOT:SBML_DOT__peg_._298, 1606__SBML_DOT:SBML_DOT__peg_._1499, 1606__SBML_DOT:SBML_DOT__peg_._935, 1606__SBML_DOT:SBML_DOT__peg_._828, 1606__SBML_DOT:SBML_DOT__peg_._679

Subsystem: Pentose and glucuronate interconversions